A KEGG organism pathway
Organism: Candidatus Liberibacter asiaticus gxpsy (Prokaryotes > Bacteria > Alphaproteobacteria > Liberibacter)
Genes are placed on KEGG's reference pathway by orthology. The organism may not use every step.

Genes
WSI_03170: dinucleoside polyphosphate hydrolase [K08311; EC 3.6.1.-]
WSI_02230: ribonuclease E [K08300; EC 3.1.26.12]
WSI_02615: phosphopyruvate hydratase [K01689; EC 4.2.1.11]
WSI_02040: polynucleotide phosphorylase/polyadenylase [K00962; EC 2.7.7.8]
WSI_02955: ATP-dependent RNA helicase protein [K05592; EC 5.6.2.7]
WSI_01910: transcription termination factor Rho [K03628]
WSI_03675: beta-lactamase domain-containing protein [K12574; EC 3.1.-.-]
WSI_02775: molecular chaperone DnaK [K04043]
WSI_03585: chaperonin GroEL [K04077; EC 5.6.1.7]
WSI_04915: poly(A) polymerase protein [K00970; EC 2.7.7.19]

This pathway is RNA degradation - Candidatus Liberibacter asiaticus gxpsy.
KEGG pathway laa03018
Class: Genetic Information Processing > Folding, sorting and degradation

The correct processing, quality control and turnover of cellular RNA molecules are critical to many aspects in the expression of genetic information. In eukaryotes, two major pathways of mRNA decay exist and both pathways are initiated by poly(A) shortening of the mRNA. In the 5' to 3' pathway, this is followed by decapping which then permits the 5' to 3' exonucleolytic degradation of transcripts. In the 3' to 5' pathway, the exosome, a large multisubunit complex, plays a key role. The exosome exists in archaeal cells, too. In bacteria, endoribonuclease E, a key enzyme involved in RNA decay and processing, organizes a protein complex called degradosome. RNase E or R interacts with the phosphate-dependent exoribonuclease polynucleotide phosphorylase, DEAD-box helicases, and additional factors in the RNA-degrading complex.
